Transport in an organism or community that the file does not name
Subsystem of carveme_model (segrelab/GEM-hot1a3), a genome-scale metabolic model of an organism or community that the file does not name. It holds 31 reactions.
The model file names no subsystems; reactions are grouped by the subsystem or pathway that their identifiers have in BiGG, VMH, KEGG or MetaCyc, so a group may be only a fragment of its pathway.

1. AMP transport inout via proton symport (AMPt6)
   AMP [extracellular space] + H+ [extracellular space] -> AMP [cytosol] + H+ [cytosol]

2. Copper transport via ABC system (Cuabc), EC 3.6.3.4
   ATP [cytosol] + Copper [extracellular space] + H2O [cytosol] -> ADP [cytosol] + Copper [cytosol] + H+ [cytosol] + Phosphate [cytosol]

3. Iron (III) transport via ABC system (FE3abc), EC 3.6.3.30
   ATP [cytosol] + Iron (Fe3+) [extracellular space] + H2O [cytosol] -> ADP [cytosol] + Iron (Fe3+) [cytosol] + H+ [cytosol] + Phosphate [cytosol]

4. Glycerol-3-phosphate : phosphate antiporter (GLYC3Pt6)
   Glycerol 3-phosphate [extracellular space] + Phosphate [cytosol] -> Glycerol 3-phosphate [cytosol] + Phosphate [extracellular space]

5. H2s transport (diffusion) (H2St1)
   Hydrogen sulfide [cytosol] <-> Hydrogen sulfide [extracellular space]
   Genes: none (spontaneous)

6. Hexadecanoate transport via proton symport (HDCAt2)
   H+ [extracellular space] + Hexadecanoate (n-C16:0) [extracellular space] -> H+ [cytosol] + Hexadecanoate (n-C16:0) [cytosol]

7. L-histidine transport via ABC system (HISabc), EC 3.6.3.21
   ATP [cytosol] + H2O [cytosol] + L-Histidine [extracellular space] -> ADP [cytosol] + H+ [cytosol] + L-Histidine [cytosol] + Phosphate [cytosol]

8. Isocitrate transport in via Mg complex (ICITt10)
   H+ [extracellular space] + Isocitrate [extracellular space] + Magnesium [extracellular space] -> H+ [cytosol] + Isocitrate [cytosol] + Magnesium [cytosol]

9. L isoleucine reversible transport via proton symport (ILEt2r)
   H+ [extracellular space] + L-Isoleucine [extracellular space] -> H+ [cytosol] + L-Isoleucine [cytosol]

10. L-leucine transport via ABC system (LEUabc)
   ATP [cytosol] + H2O [cytosol] + L-Leucine [extracellular space] -> ADP [cytosol] + H+ [cytosol] + L-Leucine [cytosol] + Phosphate [cytosol]

11. Manganese transport via ABC system (MNabc), EC 3.6.3.35
   ATP [cytosol] + H2O [cytosol] + Manganese [extracellular space] -> ADP [cytosol] + H+ [cytosol] + Manganese [cytosol] + Phosphate [cytosol]

12. L-proline transport via ABC system (PROabc)
   ATP [cytosol] + H2O [cytosol] + L-Proline [extracellular space] -> ADP [cytosol] + H+ [cytosol] + Phosphate [cytosol] + L-Proline [cytosol]

13. O Phospho L serine transport in via proton symport (PSER_Lt6)
   H+ [extracellular space] + O-Phospho-L-serine [extracellular space] -> H+ [cytosol] + O-Phospho-L-serine [cytosol]

14. Riboflavin transport in via proton symport (RIBFLVt2)
   H+ [extracellular space] + Riboflavin C17H20N4O6 [extracellular space] -> H+ [cytosol] + Riboflavin C17H20N4O6 [cytosol]

15. SKMt2
   H+ [extracellular space] + Shikimate [extracellular space] -> H+ [cytosol] + Shikimate [cytosol]

16. Sulfur diffusion (St)
   Sulfur [extracellular space] <-> Sulfur [cytosol]
   Genes: none (spontaneous)

17. UMP transport in via proton symport (UMPt6)
   H+ [extracellular space] + UMP [extracellular space] -> H+ [cytosol] + UMP [cytosol]

18. L-valine transport via ABC system (VALabc)
   ATP [cytosol] + H2O [cytosol] + L-Valine [extracellular space] -> ADP [cytosol] + H+ [cytosol] + Phosphate [cytosol] + L-Valine [cytosol]

19. Sulfate transport via ABC system (SULabc), EC 3.6.3.25
   ATP [cytosol] + H2O [cytosol] + Sulfate [extracellular space] -> ADP [cytosol] + H+ [cytosol] + Phosphate [cytosol] + Sulfate [cytosol]

20. D-glucose transport via ABC system (GLCabc), EC 3.6.3.17
   ATP [cytosol] + D-Glucose [extracellular space] + H2O [cytosol] -> ADP [cytosol] + D-Glucose [cytosol] + H+ [cytosol] + Phosphate [cytosol]

21. Acetate reversible transport via proton symport (ACt2r_1)
   Acetate [cytosol] + H+ [extracellular space] -> Acetate [extracellular space] + H+ [cytosol]

22. Citrate transport via acetate antiport (CITACt)
   Acetate [extracellular space] + Citrate [cytosol] -> Acetate [cytosol] + Citrate [extracellular space]

23. Citrate transport in via Co complex (CITt13)
   Citrate [extracellular space] + Co2+ [extracellular space] + H+ [extracellular space] -> Citrate [cytosol] + Co2+ [cytosol] + H+ [cytosol]

24. Citrate transport in via Ca complex (CITt14)
   Calcium [extracellular space] + Citrate [extracellular space] + H+ [extracellular space] -> Calcium [cytosol] + Citrate [cytosol] + H+ [cytosol]

25. Citrate transport in via Zn complex (CITt15)
   Citrate [extracellular space] + H+ [extracellular space] + Zinc [extracellular space] -> Citrate [cytosol] + H+ [cytosol] + Zinc [cytosol]

Boundary reactions, extracellular space, both ways: Coenzyme A; Chloride; D-Fructose 6-phosphate.

Boundary reactions, cytosol, both ways: Co2+; Magnesium.

Boundary reactions, cytosol, leaves the system: Staphyloferrin A.